# Lysine degradation - Rathayibacter toxicus 70137
KEGG pathway rtx00310
Organism: Rathayibacter toxicus 70137 (Prokaryotes > Bacteria > Actinomycetota > Rathayibacter)
The steps and any description are KEGG's general ones. This genome's genes are matched to them by orthology.
Class: Metabolism > Amino acid metabolism

Reactions
  5-Aminopentanoate <=> 5-Oxopentanoate. 5-Aminopentanoate + 2-Oxoglutarate <=> 5-Oxopentanoate + L-Glutamate (R02274, EC 2.6.1.48). Catalysed by 4-aminobutyrate aminotransferase / (S)-3-amino-2-methylpropionate transaminase / 5-aminovalerate transaminase: TI83_07835, TI83_07845.
  5-Oxopentanoate <=> Glutarate. 5-Oxopentanoate + NAD+ + H2O <=> Glutarate + NADH + H+ (R02401, EC 1.2.1.20). Catalysed by succinate-semialdehyde dehydrogenase / glutarate-semialdehyde dehydrogenase: TI83_09210.
  Glutaryl-CoA => Crotonoyl-CoA. Glutaryl-CoA + Electron-transferring flavoprotein <=> Crotonoyl-CoA + Reduced electron-transferring flavoprotein + CO2 (R02488, EC 1.3.8.6). Catalysed by glutaryl-CoA dehydrogenase: TI83_08770.
  Enzyme N6-(dihydrolipoyl)lysine => Enzyme N6-(lipoyl)lysine. Enzyme N6-(dihydrolipoyl)lysine + NAD+ <=> Enzyme N6-(lipoyl)lysine + NADH + H+ (R07618, EC 1.8.1.4). Catalysed by dihydrolipoyl dehydrogenase: TI83_00490.
